438033.10 (emmamglass/ProbioticsAndWomensHealth): Aminobenzoate degradation
Organism: Ruminococcus gauvreauii
6 reactions and 9 genes.
The model file names no subsystems; reactions are grouped by the subsystem or pathway that their identifiers have in BiGG, VMH, KEGG or MetaCyc, so a group may be only a fragment of its pathway.
The model names genes by KEGG entries, such as bhm:D558_0941. These are probably homologs, not this organism's own genes.

1. (S)-2-Hydroxy-2-Phenylacetate:Acceptor 2-Oxidoreductase (rxn07479_c), EC 1.1.99.31
   (S)-Mandelate + FMN <-> Benzoylformate + FMNH2  (cytosol)
   Genes: bhm:D558_0941

2. Acylamide aminohydrolase (rxn03869_c), EC 3.5.1.4
   Benzamide + H2O -> Benzoate + NH3  (cytosol)
   Genes: lagg:B0E33_10030 or vei:Veis_0353 or fbt:D770_25305

3. Nitrile aminohydrolase (rxn03870_c), EC 3.5.5.1
   Cyanobenzene + 2 H2O <-> NH3 + Benzoate  (cytosol)
   Genes: ges:VT84_22790

4. vanillin:NAD oxidoreductase (rxn03969_c), EC 1.2.1.67
   Vanillin + H2O + NAD <-> Vanillate + NADH + 2 H+  (cytosol)
   Genes: pstg:E8M01_18255 or phr:C6569_00880

5. Nitrobenzene 1,2-Dioxygenase (rxn07520_c), EC 1.14.-.-
   Nitrobenzol + O2 + 2 H+ <-> Catechol + Nitrite  (cytosol)
   Genes: pkd:F8A10_03980

6. 4-Nitrophenylphosphatase (rxn27618_c), EC 3.1.3.1, 3.1.3.2, 3.1.3.41
   4-Nitrophenyl phosphate + H2O <-> PNP + Phosphate  (cytosol)
   Genes: mpsy:CEK71_00440